Alanine, aspartate and glutamate metabolism in Treponema pallidum subsp. pertenue
Subsystem of 168.12 (emmamglass/Bacterial_Pathogens_GENRE_Database), a genome-scale metabolic model of Treponema pallidum subsp. pertenue. It holds 8 reactions and 9 genes.
The model file names no subsystems; reactions are grouped by the subsystem or pathway that their identifiers have in BiGG, VMH, KEGG or MetaCyc, so a group may be only a fragment of its pathway.
Identifiers like cbe:Cbei_4352 are KEGG genes, often of other species, which seem to stand in for this genome's matching genes.

1. 2-Oxosuccinamate amidohydrolase (rxn24177_c), EC 3.5.1.-, 3.5.1.3
   2-Oxosuccinamate + H2O <-> NH3 + Oxaloacetate  (cytosol)
   Genes: cbe:Cbei_4352 or hgn:E6W36_08880

2. 2-oxoglutarate-glutamate aminotransferase (rxn30355_c), EC 2.6.1.1
   2-Oxoglutarate + L-Aspartate <-> L-Glutamate + Oxaloacetate  (cytosol)
   Genes: tpu:TPADAL_0223

3. GOGAT (rxn27889_c), EC 1.4.1.13
   NADP + 2 L-Glutamate <-> L-Glutamine + NADPH + 2-Oxoglutarate + H+  (cytosol)
   Genes: tpc:TPECDC2_0735 or alq:C7Y71_011710

4. Glutamate Dehydrogenase 2 (rxn27887_c), EC 1.4.1.3, 1.4.1.4
   H2O + NADP + L-Glutamate <-> NADPH + NH3 + 2-Oxoglutarate + H+  (cytosol)
   Genes: tpc:TPECDC2_0735 or alq:C7Y71_011710

5. 2-Oxoglutaramate amidohydrolase (rxn31885_c), EC 3.5.1.-, 3.5.1.111, 3.5.1.3
   2-Oxoglutaramate + H2O <-> NH3 + 2-Oxoglutarate  (cytosol)
   Genes: cbe:Cbei_4352 or hgn:E6W36_08880

6. GLUN (rxn30680_c), EC 3.5.1.2, 3.5.1.38, 6.3.5.4
   H2O + L-Glutamine -> NH3 + L-Glutamate  (cytosol)
   Genes: haxi:HAALTHF_04080n or ctc:CTC_01706

7. Glucosamine--Fructose-6-Phosphate Aminotransferase (Isomerizing) (rxn32371_c), EC 2.6.1.16
   L-Glutamine + D-fructose-6-phosphate <-> L-Glutamate + D-Glucosamine phosphate  (cytosol)
   Genes: tpc:TPECDC2_0861

8. L-Aspartate:ammonia ligase (AMP-forming) (rxn00340_c), EC 6.3.1.1, 6.3.5.4
   L-Aspartate + ATP + NH3 -> PPi + AMP + 2 H+ + L-Asparagine  (cytosol)
   Genes: tpc:TPECDC2_0556

Genes: tpc:TPECDC2_0735, alq:C7Y71_011710, haxi:HAALTHF_04080n, ctc:CTC_01706, cbe:Cbei_4352, hgn:E6W36_08880, tpc:TPECDC2_0556, tpc:TPECDC2_0861, tpu:TPADAL_0223